2702.329 (emmamglass/Gardnerella_Pangenome): Glycolysis / Gluconeogenesis
Organism: Gardnerella vaginalis
20 reactions and 31 genes.
The model file names no subsystems; reactions are grouped by the subsystem or pathway that their identifiers have in BiGG, VMH, KEGG or MetaCyc, so a group may be only a fragment of its pathway.
Gene identifiers with a prefix, such as gvg:HMPREF0421_20767, appear to be sequence matches in KEGG and can belong to other species.

reaction | equation | compartment | EC | gene rule | PMID
3-PGK | 3-Phosphoglycerate + ATP <=> 1,3-Bisphospho-D-glycerate + ADP | cytosol | 2.7.2.3 | gvg:HMPREF0421_20767 or dsd:GD606_04755 | -
3-phosphoglyceraldehyde dehydrogenase | NAD + Phosphate + Glyceraldehyde3-phosphate <=> NADH + H+ + 1,3-Bisphospho-D-glycerate | cytosol | 1.2.1.12, 1.2.1.59 | gvg:HMPREF0421_21168 | -
Aldose 1-epimerase | D-Glucose <=> beta-D-Glucose | cytosol | 5.1.3.3 | gvg:HMPREF0421_21170 | -
Glucokinase | beta-D-Glucose + ATP <=> beta-D-Glucose 6-phosphate + ADP + H+ | cytosol | 2.7.1.1, 2.7.1.2 | gvh:HMPREF9231_0053 or pmo:Pmob_0855 or gvg:HMPREF0421_20897 or tto:Thethe_01622 or cth:Cthe_0390 or art:Arth_0580 | -
Glucose-6-Phosphate Isomerase | D-glucose-6-phosphate <=> beta-D-Glucose 6-phosphate | cytosol | 5.1.3.15, 5.3.1.9 | gvh:HMPREF9231_0314 or vei:Veis_4222 | -
Glucose-6-Phosphate Isomerase | beta-D-Glucose 6-phosphate <=> D-fructose-6-phosphate | cytosol | 5.3.1.9 | gvh:HMPREF9231_0314 or vei:Veis_4222 | -
Polyphosphate:D-glucose 6-phosphotransferase | beta-D-Glucose => beta-D-Glucose 6-phosphate | cytosol | 2.7.1.63 | gvg:HMPREF0421_20797 | -
2-Phospho-D-glycerate 2,3-phosphomutase | 3-Phosphoglycerate <=> 2-Phospho-D-glycerate | cytosol | 5.4.2.1, 5.4.2.11, 5.4.2.12 | mib:UY43_C0001G0586 or bths:CNY62_11350 or ccz:CCALI_02366 or gvg:HMPREF0421_20538 or bcho:BcFMB_06125 | -
14-3-2-protein | 2-Phospho-D-glycerate <=> H2O + Phosphoenolpyruvate | cytosol | 4.2.1.11 | gvg:HMPREF0421_20718 | -
ATP:pyruvate 2-O-phosphotransferase | ADP + Phosphoenolpyruvate + H+ <=> ATP + Pyruvate | cytosol | 2.7.1.40 | gvg:HMPREF0421_20976 | -
pyruvate dehydrogenase E1 component alpha subunit | Pyruvate + TPP + H+ => CO2 + 2-Hydroxyethyl-ThPP | cytosol | 1.2.4.1, 2.2.1.6, 4.1.1.1 | gvg:HMPREF0421_20896 | -
(S)-Lactate:NAD+ oxidoreductase | L-Lactate + NAD <=> NADH + Pyruvate + H+ | cytosol | 1.1.1.27 | gvg:HMPREF0421_20527 or gvh:HMPREF9231_0845 | -
ALCOHOL-DEHYDROG-RXN | Ethanol + NAD <=> NADH + H+ + Acetaldehyde | cytosol | 1.1.1.1, 1.1.1.71 | gvg:HMPREF0421_21285 or gvg:HMPREF0421_20841 | -
Phosphoglucomutase | Glucose-1-phosphate <=> D-glucose-6-phosphate | cytosol | 5.4.2.2, 5.4.2.5 | gvg:HMPREF0421_20388 or stur:STURON_00823 | -
1,6-Diphosphofructose aldolase | 1,6-di-O-phosphonato-beta-D-fructofuranose <=> Glycerone-phosphate + Glyceraldehyde3-phosphate | cytosol | 4.1.2.13 | gvh:HMPREF9231_1338 | -
Triosephosphate Isomerase | Glyceraldehyde3-phosphate <=> Glycerone-phosphate | cytosol | 5.3.1.1 | tgy:X802_05030 or gvg:HMPREF0421_20768 | -
Alpha-D-Glucose-1-Phosphate Phosphohydrolase | H2O + Glucose-1-phosphate => Phosphate + ALPHA-D-GLUCOSE | cytosol | 3.1.3.10 | gvh:HMPREF9231_1023 | -
ATP:alpha-D-glucose 6-phosphotransferase | ALPHA-D-GLUCOSE + ATP <=> 6-O-phosphonato-alpha-D-glucopyranose + ADP + H+ | cytosol | 2.7.1.1, 2.7.1.2 | gvh:HMPREF9231_0053 or pmo:Pmob_0855 or gvg:HMPREF0421_20897 or tto:Thethe_01622 or cth:Cthe_0390 or art:Arth_0580 | -
RXN-6182 | 6-O-phosphonato-alpha-D-glucopyranose <=> 6-O-phosphonato-beta-D-fructofuranose | cytosol | 5.3.1.9 | gvh:HMPREF9231_0314 or vei:Veis_4222 | -
Polyphosphate:D-glucose 6-phosphotransferase | ALPHA-D-GLUCOSE => 6-O-phosphonato-alpha-D-glucopyranose | cytosol | 2.7.1.63 | gvg:HMPREF0421_20797 | -